A KEGG organism pathway
Organism: Burkholderia oklahomensis EO147 (Prokaryotes > Bacteria > Betaproteobacteria > Burkholderia)
Genes are placed on KEGG's reference pathway by orthology. The organism may not use every step.

[Reaction sequence 1]
Step 1: Pyruvate => (S)-2-Acetolactate. (S)-2-Acetolactate + CO2 <=> 2 Pyruvate (R00226, EC 2.2.1.6). Catalysed by acetolactate synthase I/II/III large subunit: DM82_3092, DM82_4491, DM82_5075, ilvB (DM82_609), DM82_6168; acetolactate synthase I/III small subunit: ilvN (DM82_610).
Step 2: (S)-2-Acetolactate <=> 3-Hydroxy-3-methyl-2-oxobutanoic acid (R05071, EC 1.1.1.86). Catalysed by ketol-acid reductoisomerase: DM82_4310, ilvC (DM82_611).
Step 3: 3-Hydroxy-3-methyl-2-oxobutanoic acid => (R)-2,3-Dihydroxy-3-methylbutanoate. (R)-2,3-Dihydroxy-3-methylbutanoate + NADP+ <=> 3-Hydroxy-3-methyl-2-oxobutanoic acid + NADPH + H+ (R04440, EC 1.1.1.86). Catalysed by ketol-acid reductoisomerase: DM82_4310, ilvC.
Alternative to steps 2-3: (S)-2-Acetolactate => (R)-2,3-Dihydroxy-3-methylbutanoate. (R)-2,3-Dihydroxy-3-methylbutanoate + NADP+ <=> (S)-2-Acetolactate + NADPH + H+ (R04439, EC 1.1.1.86). Catalysed by ketol-acid reductoisomerase: DM82_4310, ilvC.
Step 4: (R)-2,3-Dihydroxy-3-methylbutanoate => 3-Methyl-2-oxobutanoic acid. (R)-2,3-Dihydroxy-3-methylbutanoate <=> 3-Methyl-2-oxobutanoic acid + H2O (R04441, EC 4.2.1.9). Catalysed by dihydroxy-acid dehydratase: ilvD (DM82_402).
Step 5: 3-Methyl-2-oxobutanoic acid <=> L-Valine. L-Valine + 2-Oxoglutarate <=> 3-Methyl-2-oxobutanoic acid + L-Glutamate (R01214, EC 2.6.1.42). Catalysed by branched-chain amino acid aminotransferase: ilvE (DM82_186), ilvE (DM82_6082).
Step 6: New starting compound: 2-Oxobutanoate => (S)-2-Aceto-2-hydroxybutanoate. Pyruvate + 2-Oxobutanoate <=> (S)-2-Aceto-2-hydroxybutanoate + CO2 (R08648, EC 2.2.1.6). Catalysed by acetolactate synthase I/II/III large subunit: DM82_3092, DM82_4491, DM82_5075, ilvB, DM82_6168; acetolactate synthase I/III small subunit: ilvN.
Step 7: (S)-2-Aceto-2-hydroxybutanoate <=> (R)-3-Hydroxy-3-methyl-2-oxopentanoate (R05069, EC 1.1.1.86). Catalysed by ketol-acid reductoisomerase: DM82_4310, ilvC.
Step 8: (R)-3-Hydroxy-3-methyl-2-oxopentanoate => (R)-2,3-Dihydroxy-3-methylpentanoate. (R)-2,3-Dihydroxy-3-methylpentanoate + NADP+ <=> (R)-3-Hydroxy-3-methyl-2-oxopentanoate + NADPH + H+ (R05068, EC 1.1.1.86). Catalysed by ketol-acid reductoisomerase: DM82_4310, ilvC.
Step 9: (R)-2,3-Dihydroxy-3-methylpentanoate => (S)-3-Methyl-2-oxopentanoic acid. (R)-2,3-Dihydroxy-3-methylpentanoate <=> (S)-3-Methyl-2-oxopentanoic acid + H2O (R05070, EC 4.2.1.9). Catalysed by dihydroxy-acid dehydratase: ilvD.
Step 10: (S)-3-Methyl-2-oxopentanoic acid <=> L-Isoleucine. L-Isoleucine + 2-Oxoglutarate <=> (S)-3-Methyl-2-oxopentanoic acid + L-Glutamate (R02199, EC 2.6.1.42). Catalysed by branched-chain amino acid aminotransferase: ilvE.

[Reaction sequence 2]
Step 1: L-Aspartate => 4-Phospho-L-aspartate. ATP + L-Aspartate <=> ADP + 4-Phospho-L-aspartate (R00480, EC 2.7.2.4). Catalysed by aspartate kinase: DM82_1841.
Step 2: 4-Phospho-L-aspartate => L-Aspartate 4-semialdehyde. L-Aspartate 4-semialdehyde + Orthophosphate + NADP+ <=> 4-Phospho-L-aspartate + NADPH + H+ (R02291, EC 1.2.1.11). Catalysed by aspartate-semialdehyde dehydrogenase: asd (DM82_5952).
Step 3: L-Aspartate 4-semialdehyde => (2S,4S)-4-Hydroxy-2,3,4,5-tetrahydrodipicolinate. L-Aspartate 4-semialdehyde + Pyruvate <=> (2S,4S)-4-Hydroxy-2,3,4,5-tetrahydrodipicolinate + H2O (R10147, EC 4.3.3.7). Catalysed by 4-hydroxy-tetrahydrodipicolinate synthase: dapA (DM82_1862), DM82_340, dapA (DM82_3565).
Step 4: (2S,4S)-4-Hydroxy-2,3,4,5-tetrahydrodipicolinate => 2,3,4,5-Tetrahydrodipicolinate. 2,3,4,5-Tetrahydrodipicolinate + NAD+ + H2O <=> (2S,4S)-4-Hydroxy-2,3,4,5-tetrahydrodipicolinate + NADH + H+ (R04198, EC 1.17.1.8). Catalysed by 4-hydroxy-tetrahydrodipicolinate reductase: dapB (DM82_2603). Alternatively: 2,3,4,5-Tetrahydrodipicolinate + NADP+ + H2O <=> (2S,4S)-4-Hydroxy-2,3,4,5-tetrahydrodipicolinate + NADPH + H+ (R04199, EC 1.17.1.8). Catalysed by 4-hydroxy-tetrahydrodipicolinate reductase: dapB.
Step 5: 2,3,4,5-Tetrahydrodipicolinate => N-Succinyl-2-L-amino-6-oxoheptanedioate. Succinyl-CoA + 2,3,4,5-Tetrahydrodipicolinate + H2O <=> CoA + N-Succinyl-2-L-amino-6-oxoheptanedioate (R04365, EC 2.3.1.117). Catalysed by 2,3,4,5-tetrahydropyridine-2,6-dicarboxylate N-succinyltransferase: dapD (DM82_1753).
Step 6: N-Succinyl-2-L-amino-6-oxoheptanedioate => N-Succinyl-LL-2,6-diaminoheptanedioate. N-Succinyl-LL-2,6-diaminoheptanedioate + 2-Oxoglutarate <=> N-Succinyl-2-L-amino-6-oxoheptanedioate + L-Glutamate (R04475, EC 2.6.1.17). Catalysed by acetylornithine/N-succinyldiaminopimelate aminotransferase: DM82_319; N-succinyldiaminopimelate aminotransferase: dapC (DM82_1752).
Step 7: N-Succinyl-LL-2,6-diaminoheptanedioate => LL-2,6-Diaminoheptanedioate. N-Succinyl-LL-2,6-diaminoheptanedioate + H2O <=> Succinate + LL-2,6-Diaminoheptanedioate (R02734, EC 3.5.1.18). Catalysed by succinyl-diaminopimelate desuccinylase: dapE (DM82_1755).
Step 8: LL-2,6-Diaminoheptanedioate <=> meso-2,6-Diaminoheptanedioate (R02735, EC 5.1.1.7). Catalysed by diaminopimelate epimerase: dapF (DM82_3396).
Step 9: meso-2,6-Diaminoheptanedioate => L-Lysine. meso-2,6-Diaminoheptanedioate <=> L-Lysine + CO2 (R00451, EC 4.1.1.20). Catalysed by diaminopimelate decarboxylase: lysA (DM82_2878), DM82_3700, DM82_4308.

[Reaction sequence 3]
Step 1: Phosphoenolpyruvate + D-Erythrose 4-phosphate => 2-Dehydro-3-deoxy-D-arabino-heptonate 7-phosphate. Phosphoenolpyruvate + D-Erythrose 4-phosphate + H2O <=> 2-Dehydro-3-deoxy-D-arabino-heptonate 7-phosphate + Orthophosphate (R01826, EC 2.5.1.54). Catalysed by 3-deoxy-7-phosphoheptulonate synthase: DM82_1342, DM82_2511, DM82_5460.
Step 2: 2-Dehydro-3-deoxy-D-arabino-heptonate 7-phosphate => 3-Dehydroquinate. 2-Dehydro-3-deoxy-D-arabino-heptonate 7-phosphate <=> 3-Dehydroquinate + Orthophosphate (R03083, EC 4.2.3.4). Catalysed by 3-dehydroquinate synthase: aroB (DM82_2869).
Step 3: 3-Dehydroquinate => 3-Dehydroshikimate. 3-Dehydroquinate <=> 3-Dehydroshikimate + H2O (R03084, EC 4.2.1.10). Catalysed by 3-dehydroquinate dehydratase II: aroQ (DM82_2646), aroQ (DM82_4415).
Step 4: 3-Dehydroshikimate => Shikimate. Shikimate + NADP+ <=> 3-Dehydroshikimate + NADPH + H+ (R02413, EC 1.1.1.25). Catalysed by shikimate dehydrogenase: aroE (DM82_2639).
Step 5: Shikimate => Shikimate 3-phosphate. ATP + Shikimate <=> ADP + Shikimate 3-phosphate (R02412, EC 2.7.1.71). Catalysed by shikimate kinase: DM82_2870.
Step 6: Shikimate 3-phosphate => 5-O-(1-Carboxyvinyl)-3-phosphoshikimate. Phosphoenolpyruvate + Shikimate 3-phosphate <=> Orthophosphate + 5-O-(1-Carboxyvinyl)-3-phosphoshikimate (R03460, EC 2.5.1.19). Catalysed by 3-phosphoshikimate 1-carboxyvinyltransferase: DM82_113, DM82_114, aroA (DM82_2142).
Step 7: 5-O-(1-Carboxyvinyl)-3-phosphoshikimate => Chorismate. 5-O-(1-Carboxyvinyl)-3-phosphoshikimate <=> Chorismate + Orthophosphate (R01714, EC 4.2.3.5). Catalysed by chorismate synthase: aroC (DM82_981).

[Reaction sequence 4 (genes listed for only part of it)]
Step 1: 5-Phospho-alpha-D-ribose 1-diphosphate => 1-(5-Phospho-D-ribosyl)-ATP. 1-(5-Phospho-D-ribosyl)-ATP + Diphosphate <=> ATP + 5-Phospho-alpha-D-ribose 1-diphosphate (R01071, EC 2.4.2.17). Catalysed by ATP phosphoribosyltransferase: hisG (DM82_2839); ATP phosphoribosyltransferase regulatory subunit: hisZ (DM82_1482).
Step 2: 1-(5-Phospho-D-ribosyl)-ATP => Phosphoribosyl-AMP. 1-(5-Phospho-D-ribosyl)-ATP + H2O <=> Phosphoribosyl-AMP + Diphosphate (R04035, EC 3.6.1.31). Catalysed by phosphoribosyl-ATP pyrophosphohydrolase: hisE (DM82_2830).
Step 3: Phosphoribosyl-AMP => 5-(5-Phospho-D-ribosylaminoformimino)-1-(5-phosphoribosyl)-imidazole-4-carboxamide. Phosphoribosyl-AMP + H2O <=> 5-(5-Phospho-D-ribosylaminoformimino)-1-(5-phosphoribosyl)-imidazole-4-carboxamide (R04037, EC 3.5.4.19). Catalysed by phosphoribosyl-AMP cyclohydrolase: DM82_2831.
Step 4: 5-(5-Phospho-D-ribosylaminoformimino)-1-(5-phosphoribosyl)-imidazole-4-carboxamide <=> N-(5'-Phospho-D-1'-ribulosylformimino)-5-amino-1-(5''-phospho-D-ribosyl)-4-imidazolecarboxamide (R04640, EC 5.3.1.16). Catalysed by phosphoribosylformimino-5-aminoimidazole carboxamide ribotide isomerase: hisA (DM82_2833).
Step 5: N-(5'-Phospho-D-1'-ribulosylformimino)-5-amino-1-(5''-phospho-D-ribosyl)-4-imidazolecarboxamide => D-erythro-1-(Imidazol-4-yl)glycerol 3-phosphate. N-(5'-Phospho-D-1'-ribulosylformimino)-5-amino-1-(5''-phospho-D-ribosyl)-4-imidazolecarboxamide + L-Glutamine <=> D-erythro-1-(Imidazol-4-yl)glycerol 3-phosphate + 1-(5'-Phosphoribosyl)-5-amino-4-imidazolecarboxamide + L-Glutamate (R04558, EC 4.3.2.10). Catalysed by imidazole glycerol-phosphate synthase subunit HisF: hisF (DM82_2832); imidazole glycerol-phosphate synthase subunit HisH: hisH (DM82_2834).
Step 6: D-erythro-1-(Imidazol-4-yl)glycerol 3-phosphate => 3-(Imidazol-4-yl)-2-oxopropyl phosphate. D-erythro-1-(Imidazol-4-yl)glycerol 3-phosphate <=> 3-(Imidazol-4-yl)-2-oxopropyl phosphate + H2O (R03457, EC 4.2.1.19). Catalysed by imidazoleglycerol-phosphate dehydratase: DM82_2836.
Step 7: 3-(Imidazol-4-yl)-2-oxopropyl phosphate => L-Histidinol phosphate. L-Histidinol phosphate + 2-Oxoglutarate <=> 3-(Imidazol-4-yl)-2-oxopropyl phosphate + L-Glutamate (R03243, EC 2.6.1.9). Catalysed by histidinol-phosphate aminotransferase: hisC (DM82_2837), hisC (DM82_3733), DM82_5249, DM82_859.
Step 8: L-Histidinol phosphate => L-Histidinol. Reaction R03013. No gene is listed for this step.
Step 9: L-Histidinol => L-Histidinal. L-Histidinol + NAD+ <=> L-Histidinal + NADH + H+ (R03012, EC 1.1.1.23). Catalysed by histidinol dehydrogenase: hisD (DM82_2838).
Step 10: L-Histidinal => L-Histidine. L-Histidinal + H2O + NAD+ <=> L-Histidine + NADH + H+ (R01163, EC 1.1.1.23). Catalysed by histidinol dehydrogenase: hisD.

[Reaction sequence 5]
Step 1: Chorismate => Anthranilate. Chorismate + Ammonia <=> Anthranilate + Pyruvate + H2O (R00985, EC 4.1.3.27). Catalysed by anthranilate synthase component I: trpE (DM82_2728); anthranilate synthase component II: DM82_2729. Alternatively: Chorismate + L-Glutamine <=> Anthranilate + Pyruvate + L-Glutamate (R00986, EC 4.1.3.27). Catalysed by anthranilate synthase component I: trpE; anthranilate synthase component II: DM82_2729.
Step 2: Anthranilate => N-(5-Phospho-D-ribosyl)anthranilate. N-(5-Phospho-D-ribosyl)anthranilate + Diphosphate <=> Anthranilate + 5-Phospho-alpha-D-ribose 1-diphosphate (R01073, EC 2.4.2.18). Catalysed by anthranilate phosphoribosyltransferase: trpD (DM82_2730).
Step 3: N-(5-Phospho-D-ribosyl)anthranilate <=> 1-(2-Carboxyphenylamino)-1-deoxy-D-ribulose 5-phosphate (R03509, EC 5.3.1.24). Catalysed by phosphoribosylanthranilate isomerase: DM82_5949.
Step 4: 1-(2-Carboxyphenylamino)-1-deoxy-D-ribulose 5-phosphate => Indoleglycerol phosphate. 1-(2-Carboxyphenylamino)-1-deoxy-D-ribulose 5-phosphate <=> Indoleglycerol phosphate + CO2 + H2O (R03508, EC 4.1.1.48). Catalysed by indole-3-glycerol phosphate synthase: DM82_2731.
Step 5: Indoleglycerol phosphate => L-Tryptophan. L-Serine + Indoleglycerol phosphate <=> L-Tryptophan + D-Glyceraldehyde 3-phosphate + H2O (R02722, EC 4.2.1.20). Catalysed by tryptophan synthase alpha chain: trpA (DM82_5946); tryptophan synthase beta chain: trpB (DM82_5948).

[Reaction sequence 6]
Step 1: L-Glutamate => N-Acetyl-L-glutamate. Acetyl-CoA + L-Glutamate <=> CoA + N-Acetyl-L-glutamate (R00259, EC 2.3.1.1). Catalysed by glutamate N-acetyltransferase / amino-acid N-acetyltransferase: argJ (DM82_2681); amino-acid N-acetyltransferase: argA (DM82_1930).
Step 2: N-Acetyl-L-glutamate => N-Acetyl-L-glutamate 5-phosphate. ATP + N-Acetyl-L-glutamate <=> ADP + N-Acetyl-L-glutamate 5-phosphate (R02649, EC 2.7.2.8). Catalysed by acetylglutamate kinase: argB (DM82_3385).
Step 3: N-Acetyl-L-glutamate 5-phosphate => N-Acetyl-L-glutamate 5-semialdehyde. N-Acetyl-L-glutamate 5-semialdehyde + Orthophosphate + NADP+ <=> N-Acetyl-L-glutamate 5-phosphate + NADPH + H+ (R03443, EC 1.2.1.38). Catalysed by N-acetyl-gamma-glutamyl-phosphate reductase: argC (DM82_2960).
Step 4: N-Acetyl-L-glutamate 5-semialdehyde => N-Acetylornithine. N-Acetylornithine + 2-Oxoglutarate <=> N-Acetyl-L-glutamate 5-semialdehyde + L-Glutamate (R02283, EC 2.6.1.11). Catalysed by acetylornithine/N-succinyldiaminopimelate aminotransferase: DM82_319.
Step 5: N-Acetylornithine => L-Ornithine. N-Acetylornithine + H2O <=> Acetate + L-Ornithine (R00669, EC 3.5.1.16). Catalysed by acetylornithine deacetylase: argE (DM82_1652). Alternatively: N-Acetylornithine + L-Glutamate <=> L-Ornithine + N-Acetyl-L-glutamate (R02282, EC 2.3.1.35). Catalysed by glutamate N-acetyltransferase / amino-acid N-acetyltransferase: argJ.

[Reaction sequence 7]
Step 1: Glycerone phosphate <=> D-Glyceraldehyde 3-phosphate. D-Glyceraldehyde 3-phosphate <=> Glycerone phosphate (R01015, EC 5.3.1.1). Catalysed by triosephosphate isomerase (TIM): tpiA (DM82_622).
Step 2: D-Glyceraldehyde 3-phosphate <=> 3-Phospho-D-glyceroyl phosphate. D-Glyceraldehyde 3-phosphate + Orthophosphate + NAD+ <=> 3-Phospho-D-glyceroyl phosphate + NADH + H+ (R01061, EC 1.2.1.12). Catalysed by glyceraldehyde 3-phosphate dehydrogenase (phosphorylating): gap (DM82_2614).
Step 3: 3-Phospho-D-glyceroyl phosphate <=> 3-Phospho-D-glycerate. ATP + 3-Phospho-D-glycerate <=> ADP + 3-Phospho-D-glyceroyl phosphate (R01512, EC 2.7.2.3). Catalysed by phosphoglycerate kinase: DM82_189.
Step 4: 3-Phospho-D-glycerate <=> 2-Phospho-D-glycerate. 2-Phospho-D-glycerate <=> 3-Phospho-D-glycerate (R01518, EC 5.4.2.11). Catalysed by 2,3-bisphosphoglycerate-dependent phosphoglycerate mutase: gpmA (DM82_3658); 2,3-bisphosphoglycerate-dependent phosphoglycerate mutase: DM82_2572.
Step 5: 2-Phospho-D-glycerate <=> Phosphoenolpyruvate. 2-Phospho-D-glycerate <=> Phosphoenolpyruvate + H2O (R00658, EC 4.2.1.11). Catalysed by enolase 1/2/3: eno (DM82_1874).
Step 6: Phosphoenolpyruvate => Pyruvate. ATP + Pyruvate <=> ADP + Phosphoenolpyruvate (R00200, EC 2.7.1.40). Catalysed by pyruvate kinase: pyk (DM82_139), pyk (DM82_190), pyk (DM82_3847).

[Reaction sequence 8]
Step 1: L-Aspartate => 4-Phospho-L-aspartate. Reaction R00480 (DM82_1841), as in step 1 of reaction sequence 2.
Step 2: 4-Phospho-L-aspartate => L-Aspartate 4-semialdehyde. Reaction R02291 (asd), as in step 2 of reaction sequence 2.
Step 3: L-Aspartate 4-semialdehyde => L-Homoserine. L-Homoserine + NAD+ <=> L-Aspartate 4-semialdehyde + NADH + H+ (R01773, EC 1.1.1.3). Catalysed by homoserine dehydrogenase: DM82_1535. Alternatively: L-Homoserine + NADP+ <=> L-Aspartate 4-semialdehyde + NADPH + H+ (R01775, EC 1.1.1.3). Catalysed by homoserine dehydrogenase: DM82_1535.
Step 4: L-Homoserine => O-Phospho-L-homoserine. ATP + L-Homoserine <=> ADP + O-Phospho-L-homoserine (R01771, EC 2.7.1.39). Catalysed by homoserine kinase type II: thrB (DM82_6050).
Step 5: O-Phospho-L-homoserine => L-Threonine. O-Phospho-L-homoserine + H2O <=> L-Threonine + Orthophosphate (R01466, EC 4.2.3.1). Catalysed by threonine synthase: thrC (DM82_1534).

[Reaction sequence 9]
Step 1: D-Fructose 6-phosphate + D-Glyceraldehyde 3-phosphate <=> D-Erythrose 4-phosphate + D-Xylulose 5-phosphate (R01067, EC 2.2.1.1). Catalysed by transketolase: DM82_1810, DM82_1811, tkt (DM82_2615).
Step 2: D-Erythrose 4-phosphate + D-Fructose 6-phosphate <=> Sedoheptulose 7-phosphate + D-Glyceraldehyde 3-phosphate. Sedoheptulose 7-phosphate + D-Glyceraldehyde 3-phosphate <=> D-Erythrose 4-phosphate + D-Fructose 6-phosphate (R08575, EC 2.2.1.2). Catalysed by transaldolase: tal (DM82_520).
Step 3: Sedoheptulose 7-phosphate + D-Glyceraldehyde 3-phosphate <=> D-Ribose 5-phosphate + D-Xylulose 5-phosphate (R01641, EC 2.2.1.1). Catalysed by transketolase: DM82_1810, DM82_1811, tkt.
Step 4: D-Xylulose 5-phosphate <=> D-Ribulose 5-phosphate. D-Ribulose 5-phosphate <=> D-Xylulose 5-phosphate (R01529, EC 5.1.3.1). Catalysed by ribulose-phosphate 3-epimerase: rpe (DM82_2726).
Step 5: D-Ribulose 5-phosphate <=> D-Ribose 5-phosphate. D-Ribose 5-phosphate <=> D-Ribulose 5-phosphate (R01056, EC 5.3.1.6). Catalysed by ribose 5-phosphate isomerase A: rpiA (DM82_1076); ribose 5-phosphate isomerase B: rpiB (DM82_4260).

[Reaction sequence 10]
Step 1: 3-Phospho-D-glycerate <=> 3-Phosphonooxypyruvate. 3-Phospho-D-glycerate + NAD+ <=> 3-Phosphonooxypyruvate + NADH + H+ (R01513, EC 1.1.1.95). Catalysed by D-3-phosphoglycerate dehydrogenase / 2-oxoglutarate reductase: DM82_3297, DM82_669.
Step 2: 3-Phosphonooxypyruvate <=> O-Phospho-L-serine. O-Phospho-L-serine + 2-Oxoglutarate <=> 3-Phosphonooxypyruvate + L-Glutamate (R04173, EC 2.6.1.52). Catalysed by phosphoserine aminotransferase: serC (DM82_1807), serC (DM82_2144).
Step 3: O-Phospho-L-serine => L-Serine. O-Phospho-L-serine + H2O <=> L-Serine + Orthophosphate (R00582, EC 3.1.3.3). Catalysed by phosphoserine phosphatase: serB (DM82_1444), DM82_3896.

[Reaction sequence 11]
Step 1: Chorismate <=> Prephenate (R01715, EC 5.4.99.5). Catalysed by chorismate mutase: DM82_2196; chorismate mutase / prephenate dehydratase: pheA (DM82_2143).
Step 2: Prephenate => Phenylpyruvate. Prephenate <=> Phenylpyruvate + H2O + CO2 (R01373, EC 4.2.1.51, 4.2.1.91). Catalysed by cyclohexadienyl dehydratase: DM82_3117; chorismate mutase / prephenate dehydratase: pheA.
Step 3: Phenylpyruvate => L-Phenylalanine. L-Phenylalanine + 2-Oxoglutarate <=> Phenylpyruvate + L-Glutamate (R00694, EC 2.6.1.57, 2.6.1.9). Catalysed by histidinol-phosphate aminotransferase: hisC, DM82_5249, DM82_859; aromatic-amino-acid transaminase: tyrB (DM82_4106), DM82_4454, DM82_4930.

[Reaction sequence 12]
Step 1: Oxaloacetate + Acetyl-CoA => Citrate. Citrate + CoA <=> Acetyl-CoA + H2O + Oxaloacetate (R00351, EC 2.3.3.1, 2.3.3.5). Catalysed by citrate synthase: DM82_278, gltA (DM82_5962); 2-methylcitrate synthase: DM82_4211.
Step 2: Citrate => Isocitrate. Citrate <=> cis-Aconitate + H2O (R01325, EC 4.2.1.3). Catalysed by aconitate hydratase: acnA (DM82_5973). Then: Isocitrate <=> cis-Aconitate + H2O (R01900, EC 4.2.1.3). Catalysed by aconitate hydratase: acnA. Alternatively: Citrate <=> Isocitrate (R01324, EC 4.2.1.3). Catalysed by aconitate hydratase: acnA.
Step 3: Isocitrate => 2-Oxoglutarate. Isocitrate + NADP+ <=> Oxalosuccinate + NADPH + H+ (R01899, EC 1.1.1.42). Catalysed by isocitrate dehydrogenase: icd (DM82_286). Then: Oxalosuccinate <=> 2-Oxoglutarate + CO2 (R00268, EC 1.1.1.42). Catalysed by isocitrate dehydrogenase: icd. Alternatively: Isocitrate + NADP+ <=> 2-Oxoglutarate + CO2 + NADPH + H+ (R00267, EC 1.1.1.42). Catalysed by isocitrate dehydrogenase: icd.

[Reaction sequence 13]
Step 1: L-Glutamate => L-Glutamyl 5-phosphate. ATP + L-Glutamate <=> ADP + L-Glutamyl 5-phosphate (R00239, EC 2.7.2.11). Catalysed by glutamate 5-kinase: proB (DM82_2667).
Step 2: L-Glutamyl 5-phosphate => L-Glutamate 5-semialdehyde. L-Glutamate 5-semialdehyde + Orthophosphate + NADP+ <=> L-Glutamyl 5-phosphate + NADPH + H+ (R03313, EC 1.2.1.41). Catalysed by glutamate-5-semialdehyde dehydrogenase: proA (DM82_2597).
Step 3: L-Glutamate 5-semialdehyde => (S)-1-Pyrroline-5-carboxylate. L-Glutamate 5-semialdehyde <=> (S)-1-Pyrroline-5-carboxylate + H2O (R03314). Non-enzymatic.
Step 4: (S)-1-Pyrroline-5-carboxylate => L-Proline. L-Proline + NADP+ <=> (S)-1-Pyrroline-5-carboxylate + NADPH + H+ (R01251, EC 1.5.1.2). Catalysed by pyrroline-5-carboxylate reductase: DM82_2177, proC (DM82_2519).

[Reaction sequence 14]
Step 1: Carbamoyl phosphate + L-Ornithine => L-Citrulline. Carbamoyl phosphate + L-Ornithine <=> Orthophosphate + L-Citrulline (R01398, EC 2.1.3.3). Catalysed by ornithine carbamoyltransferase: argF (DM82_1314), argF (DM82_258), DM82_5277.
Step 2: L-Citrulline + L-Aspartate => N-(L-Arginino)succinate. ATP + L-Citrulline + L-Aspartate <=> AMP + Diphosphate + N-(L-Arginino)succinate (R01954, EC 6.3.4.5). Catalysed by argininosuccinate synthase: argG (DM82_3515), argG (DM82_5246).
Step 3: N-(L-Arginino)succinate => L-Arginine + Fumarate. N-(L-Arginino)succinate <=> Fumarate + L-Arginine (R01086, EC 4.3.2.1). Catalysed by argininosuccinate lyase: DM82_1801, argH (DM82_438), DM82_5240, argH (DM82_5245).

[Reaction sequence 15]
Step 1: L-Serine => O-Acetyl-L-serine. L-Serine + Acetyl-CoA <=> O-Acetyl-L-serine + CoA (R00586, EC 2.3.1.30). Catalysed by serine O-acetyltransferase: cysE (DM82_1850), DM82_3916, DM82_5530.
Step 2: O-Acetyl-L-serine + Hydrogen sulfide => L-Cysteine. O-Acetyl-L-serine + Hydrogen sulfide <=> L-Cysteine + Acetate (R00897, EC 2.5.1.47). Catalysed by cysteine synthase: DM82_5198.

[Reaction sequence 16 (genes listed for only part of it)]
Step 1: L-Aspartate => 4-Phospho-L-aspartate. Reaction R00480 (DM82_1841), as in step 1 of reaction sequence 2.
Step 2: 4-Phospho-L-aspartate => L-Aspartate 4-semialdehyde. Reaction R02291 (asd), as in step 2 of reaction sequence 2.
Step 3: L-Aspartate 4-semialdehyde => L-Homoserine. Reaction R01773 (DM82_1535), as in step 3 of reaction sequence 8. Alternatively: Reaction R01775 (DM82_1535), as in step 3 of reaction sequence 8.
Step 4: L-Homoserine => O-Succinyl-L-homoserine. Succinyl-CoA + L-Homoserine <=> CoA + O-Succinyl-L-homoserine (R01777, EC 2.3.1.46). Catalysed by homoserine O-acetyltransferase/O-succinyltransferase: metX (DM82_3382).
Step 5: O-Succinyl-L-homoserine => L-Cystathionine. Reaction R03260. No gene is listed for this step.
Step 6: From the product of step 3: L-Homoserine => O-Phospho-L-homoserine. Reaction R01771 (thrB), as in step 4 of reaction sequence 8.
Step 7: O-Phospho-L-homoserine => L-Cystathionine. Reaction R13363. No gene is listed for this step.
Step 8: L-Cystathionine => L-Homocysteine. L-Cystathionine + H2O <=> L-Homocysteine + Ammonia + Pyruvate (R01286, EC 4.4.1.13). Catalysed by cysteine-S-conjugate beta-lyase: metC (DM82_1445), metC (DM82_2249).
Step 9: L-Homocysteine => L-Methionine. 5-Methyltetrahydrofolate + L-Homocysteine <=> Tetrahydrofolate + L-Methionine (R00946, EC 2.1.1.13). Catalysed by 5-methyltetrahydrofolate--homocysteine methyltransferase: metH (DM82_3598), DM82_3599. Alternatively: 5-Methyltetrahydropteroyltri-L-glutamate + L-Homocysteine <=> Tetrahydropteroyltri-L-glutamate + L-Methionine (R04405, EC 2.1.1.14). Catalysed by 5-methyltetrahydropteroyltriglutamate--homocysteine methyltransferase: metE (DM82_2170).

[Reaction sequence 17 (genes listed for only part of it)]
Step 1: Pyruvate => (R)-2-Methylmalate. Reaction R07399. No gene is listed for this step.
Step 2: (R)-2-Methylmalate => 2-Methylmaleate. (R)-2-Methylmalate <=> 2-Methylmaleate + H2O (R03896, EC 4.2.1.35). Catalysed by 3-isopropylmalate/(R)-2-methylmalate dehydratase large subunit: leuC (DM82_5955); 3-isopropylmalate/(R)-2-methylmalate dehydratase small subunit: leuD (DM82_5954).
Step 3: 2-Methylmaleate => D-erythro-3-Methylmalate. 2-Methylmaleate + H2O <=> D-erythro-3-Methylmalate (R03898, EC 4.2.1.35). Catalysed by 3-isopropylmalate/(R)-2-methylmalate dehydratase large subunit: leuC; 3-isopropylmalate/(R)-2-methylmalate dehydratase small subunit: leuD.
Step 4: D-erythro-3-Methylmalate => 2-Oxobutanoate. 2-Oxobutanoate + CO2 + NADH + H+ <=> D-erythro-3-Methylmalate + NAD+ (R00994, EC 1.1.1.85). Catalysed by 3-isopropylmalate dehydrogenase: leuB (DM82_5953).

[Reaction sequence 18 (genes listed for only part of it)]
Step 1: D-Ribulose 5-phosphate + Formaldehyde <=> D-arabino-Hex-3-ulose 6-phosphate. Reaction R05338. No gene is listed for this step.
Step 2: D-arabino-Hex-3-ulose 6-phosphate <=> D-Fructose 6-phosphate. Reaction R05339. No gene is listed for this step.
Step 3: D-Fructose 6-phosphate <=> D-Fructose 1,6-bisphosphate. ATP + D-Fructose 6-phosphate <=> ADP + D-Fructose 1,6-bisphosphate (R00756, EC 2.7.1.11). Catalysed by 6-phosphofructokinase 2: DM82_6249.
Step 4: D-Fructose 1,6-bisphosphate <=> D-Glyceraldehyde 3-phosphate. D-Fructose 1,6-bisphosphate <=> Glycerone phosphate + D-Glyceraldehyde 3-phosphate (R01068, EC 4.1.2.13). Catalysed by fructose-bisphosphate aldolase, class II: fba (DM82_191).

[Further reactions]
N-Acetyl-L-citrulline => L-Citrulline. N-Acetyl-L-citrulline + H2O <=> Acetate + L-Citrulline (R09107, EC 3.5.1.16). Catalysed by acetylornithine deacetylase: argE.
L-Threonine => 2-Oxobutanoate. L-Threonine <=> 2-Oxobutanoate + Ammonia (R00996, EC 4.3.1.19). Catalysed by threonine dehydratase: psdht (DM82_1653), ilvA (DM82_5441), ilvA (DM82_61).
L-Methionine => S-Adenosyl-L-methionine. Orthophosphate + Diphosphate + S-Adenosyl-L-methionine <=> ATP + L-Methionine + H2O (R00177, EC 2.5.1.6). Catalysed by S-adenosylmethionine synthetase: metK (DM82_3398).
S-Adenosyl-L-homocysteine => S-Ribosyl-L-homocysteine. S-Adenosyl-L-homocysteine + H2O <=> S-Ribosyl-L-homocysteine + Adenine (R00194, EC 3.2.2.9). Catalysed by adenosylhomocysteine nucleosidase: mtnN (DM82_964).
3-(4-Hydroxyphenyl)pyruvate => L-Tyrosine. L-Tyrosine + 2-Oxoglutarate <=> 3-(4-Hydroxyphenyl)pyruvate + L-Glutamate (R00734, EC 2.6.1.57, 2.6.1.9). Catalysed by histidinol-phosphate aminotransferase: hisC, DM82_5249, DM82_859; aromatic-amino-acid transaminase: tyrB, DM82_4454, DM82_4930.
Prephenate => L-Arogenate. Oxaloacetate + L-Arogenate <=> L-Aspartate + Prephenate (R01731, EC 2.6.1.57). Catalysed by aromatic-amino-acid transaminase: tyrB, DM82_4454, DM82_4930.
L-Arogenate => L-Phenylalanine. L-Arogenate <=> L-Phenylalanine + H2O + CO2 (R00691, EC 4.2.1.51, 4.2.1.91). Catalysed by cyclohexadienyl dehydratase: DM82_3117; chorismate mutase / prephenate dehydratase: pheA.
D-Ribose 5-phosphate => 5-Phospho-alpha-D-ribose 1-diphosphate. ATP + D-Ribose 5-phosphate <=> AMP + 5-Phospho-alpha-D-ribose 1-diphosphate (R01049, EC 2.7.6.1). Catalysed by ribose-phosphate pyrophosphokinase: prs (DM82_3736).
L-Aspartate 4-semialdehyde => L-2,4-Diaminobutanoate. L-Glutamate + L-Aspartate 4-semialdehyde <=> 2-Oxoglutarate + L-2,4-Diaminobutanoate (R06977, EC 2.6.1.76). Catalysed by diaminobutyrate-2-oxoglutarate transaminase: DM82_3691.
3-Methyl-2-oxobutanoic acid => alpha-Isopropylmalate. alpha-Isopropylmalate + CoA <=> Acetyl-CoA + 3-Methyl-2-oxobutanoic acid + H2O (R01213, EC 2.3.3.13). Catalysed by 2-isopropylmalate synthase: leuA (DM82_3723), leuA (DM82_614).
alpha-Isopropylmalate => (2R,3S)-3-Isopropylmalate. (2R,3S)-3-Isopropylmalate <=> alpha-Isopropylmalate (R10170, EC 4.2.1.33). Catalysed by 3-isopropylmalate/(R)-2-methylmalate dehydratase large subunit: leuC; 3-isopropylmalate/(R)-2-methylmalate dehydratase small subunit: leuD.
(2R,3S)-3-Isopropylmalate => 4-Methyl-2-oxopentanoate. (2R,3S)-3-Isopropylmalate + NAD+ <=> 4-Methyl-2-oxopentanoate + CO2 + NADH + H+ (R10052, EC 1.1.1.85). Catalysed by 3-isopropylmalate dehydrogenase: leuB.
L-Aspartate => L-Asparagine. ATP + L-Aspartate + L-Glutamine + H2O <=> AMP + Diphosphate + L-Asparagine + L-Glutamate (R00578, EC 6.3.5.4). Catalysed by asparagine synthase (glutamine-hydrolysing): asnB (DM82_112), asnB (DM82_3788), asnB (DM82_4756).
L-Glutamate => L-Glutamine. ATP + L-Glutamate + Ammonia <=> ADP + Orthophosphate + L-Glutamine (R00253, EC 6.3.1.2). Catalysed by glutamine synthetase: glnA (DM82_1923), DM82_1951, glnA (DM82_3778), DM82_4569, DM82_5360.
L-Glutamine => L-Glutamate. 2 L-Glutamate + NADP+ <=> L-Glutamine + 2-Oxoglutarate + NADPH + H+ (R00114, EC 1.4.1.13). Catalysed by glutamate synthase (NADPH) large chain: DM82_2860; glutamate synthase (NADPH) small chain: gltD (DM82_2859).
L-Threonine <=> Glycine. L-Threonine <=> Glycine + Acetaldehyde (R00751, EC 4.1.2.48). Catalysed by threonine aldolase: ltaE (DM82_4241), ltaA (DM82_5239).
Glycine <=> L-Serine. 5,10-Methylenetetrahydrofolate + Glycine + H2O <=> Tetrahydrofolate + L-Serine (R00945, EC 2.1.2.1). Catalysed by glycine hydroxymethyltransferase: DM82_2426, glyA2 (DM82_4651).
L-Serine => Pyruvate. L-Serine <=> Pyruvate + Ammonia (R00220, EC 4.3.1.17, 4.3.1.19). Catalysed by L-serine dehydratase: DM82_3091, DM82_5563, DM82_5790; threonine dehydratase: psdht, ilvA.
L-Ornithine => L-Proline. L-Ornithine <=> L-Proline + Ammonia (R00671, EC 4.3.1.12). Catalysed by ornithine cyclodeaminase: DM82_5356.
2-Oxoglutarate <=> L-Glutamate. L-Alanine + 2-Oxoglutarate <=> Pyruvate + L-Glutamate (R00258, EC 2.6.1.2). Catalysed by alanine-synthesizing transaminase: DM82_1536.
(S)-1-Pyrroline-5-carboxylate => L-Proline. L-Proline + NAD+ <=> (S)-1-Pyrroline-5-carboxylate + NADH + H+ (R01248, EC 1.5.1.2). Catalysed by pyrroline-5-carboxylate reductase: DM82_2177, proC.
O-Phospho-L-serine => L-Cysteine. O-Phospho-L-serine + Hydrogen sulfide <=> L-Cysteine + Orthophosphate (R07274, EC 2.5.1.47). Catalysed by cysteine synthase: DM82_5198.
L-Phenylalanine => L-Tyrosine. Tetrahydrobiopterin + L-Phenylalanine + Oxygen <=> Dihydrobiopterin + L-Tyrosine + H2O (R01795, EC 1.14.16.1). Catalysed by phenylalanine-4-hydroxylase: phhA (DM82_3149).
O-Acetyl-L-serine => S-Sulfo-L-cysteine. O-Acetyl-L-serine + Thiosulfate <=> S-Sulfo-L-cysteine + Acetate (R03132, EC 2.5.1.144). Catalysed by S-sulfo-L-cysteine synthase (O-acetyl-L-serine-dependent): cysM (DM82_2132).
L-Histidinol => L-Histidine. L-Histidinol + 2 NAD+ + H2O <=> L-Histidine + 2 NADH + 2 H+ (R01158, EC 1.1.1.23). Catalysed by histidinol dehydrogenase: hisD.
L-Leucine <=> 4-Methyl-2-oxopentanoate. L-Leucine + 2-Oxoglutarate <=> 4-Methyl-2-oxopentanoate + L-Glutamate (R01090, EC 2.6.1.42). Catalysed by branched-chain amino acid aminotransferase: ilvE.

The pathway described above: Biosynthesis of amino acids - Burkholderia oklahomensis EO147
KEGG pathway bok01230
Class: Pathway map

[Modules complete in this genome]
Valine/isoleucine biosynthesis, pyruvate => valine / 2-oxobutanoate => isoleucine (M00019)
Serine biosynthesis, glycerate-3P => serine (M00020)
Cysteine biosynthesis, serine => cysteine (M00021)
Shikimate pathway, phosphoenolpyruvate + erythrose-4P => chorismate (M00022)
Tryptophan biosynthesis, chorismate => tryptophan (M00023)
Phenylalanine biosynthesis, chorismate => phenylpyruvate => phenylalanine (M00024)
Histidine biosynthesis, PRPP => histidine (M00026)
Ornithine biosynthesis, glutamate => ornithine (M00028)
Citrate cycle, first carbon oxidation, oxaloacetate => 2-oxoglutarate (M00010)
Glycolysis, core module involving three-carbon compounds (M00002)
PRPP biosynthesis, ribose-5P => PRPP (M00005)
Pentose phosphate pathway, non-oxidative phase, fructose-6P => ribose-5P (M00007)
Proline biosynthesis, glutamate => proline (M00015)
Lysine biosynthesis, succinyl-DAP pathway, aspartate => lysine (M00016)
Threonine biosynthesis, aspartate => homoserine => threonine (M00018)
Isoleucine biosynthesis, threonine => 2-oxobutanoate => isoleucine (M00570)
Leucine biosynthesis, 2-oxoisovalerate => 2-oxoisocaproate (M00432)
Arginine biosynthesis, ornithine => arginine (M00844)
